One subsystem of AGORA2 Escherichia coli KTE193, a genome-scale metabolic model of Escherichia coli KTE193, version 2.01: 205 reactions and 72 genes (part 2 of 2).

103. anteisoheptadecanoyl-phosphatidylserine decarboxylase, EC 4.1.1.65
   H+ + Phosphatidylserine (14-methyl-hexadecanoyl, anteiso-C17) -> CO2 + Phosphatidylethanolamine (14-methyl-hexadecanoyl, anteiso-C17)  (cytosol)
   Genes: A13W_RS08285

104. isotetradecanoyl-glycerol-3-phosphate O-acyltransferase, EC 2.3.1.15
   Glycerol 3-phosphate + H+ + fa1coa,Iso-C14:0 CoA Isotetradecanoyl-CoA -> 1-isotetradecanoyl-sn-glycerol 3-phosphate (12-methyl-tridecanoyl, iso-C14) + CoA  (cytosol)
   Genes: (A13W_RS09070 or WP_001272796.1) or (A13W_RS23395 and A13W_RS14070)

105. isotetradecanoyl-1-acylglycerol-3-phosphate O-acyltransferase, EC 2.3.1.51
   1-isotetradecanoyl-sn-glycerol 3-phosphate (12-methyl-tridecanoyl, iso-C14) + fa1coa,Iso-C14:0 CoA Isotetradecanoyl-CoA -> CoA + H+ + 1,2-diisotetradecanoyl-sn-glycerol 3-phosphate (12-methyl-tridecanoyl, iso-C14)  (cytosol)
   Genes: A13W_RS14260 or WP_000965712.1 or WP_001400438.1

106. isotetradecanoyl-phosphatidate cytidylyltransferase, EC 2.7.7.41
   CTP + H+ + 1,2-diisotetradecanoyl-sn-glycerol 3-phosphate (12-methyl-tridecanoyl, iso-C14) -> CDP-1,2-diisotetradecanoylglycerol (12-methyl-tridecanoyl, iso-C14) + Diphosphate  (cytosol)
   Genes: WP_000922446.1 or A13W_RS06105 or A13W_RS01185

107. isotetradecanoyl-CDPdiacylglycerolsn-glycerol-3-phosphate 3-phosphatidyltransferase, EC 2.7.8.5
   CDP-1,2-diisotetradecanoylglycerol (12-methyl-tridecanoyl, iso-C14) + Glycerol 3-phosphate -> CMP + H+ + Phosphatidylglycerophosphate (12-methyltridecanoyl, iso-C14)  (cytosol)
   Genes: A13W_RS01190 or A13W_RS20205 or WP_001160187.1

108. isotetradecanoyl-Phosphatidylglycerophosphate phosphohydrolase, EC 3.1.3.27
   H2O + Phosphatidylglycerophosphate (12-methyltridecanoyl, iso-C14) -> Phosphatidylglycerol (12-methyltridecanoyl, iso-C14) + phosphate  (cytosol)
   Genes: (WP_000154043.1 or A13W_RS04535) or (A13W_RS01780 or WP_001256538.1)

109. isotetradecanoyl-CDPdiacylglycerol-serine O-phosphatidyltransferase, EC 2.7.8.8
   CDP-1,2-diisotetradecanoylglycerol (12-methyl-tridecanoyl, iso-C14) + L-serine -> CMP + H+ + Phosphatidylserine (12-methyl-tridecanoyl, iso-C14)  (cytosol)
   Genes: A13W_RS16875

110. isotetradecanoyl-phosphatidylserine decarboxylase, EC 4.1.1.65
   H+ + Phosphatidylserine (12-methyl-tridecanoyl, iso-C14) -> CO2 + Phosphatidylethanolamine (12-methyl-tridecanoyl, iso-C14)  (cytosol)
   Genes: A13W_RS08285

111. isopentadecanoyl-glycerol-3-phosphate O-acyltransferase, EC 2.3.1.15
   Glycerol 3-phosphate + H+ + fa3coa,Iso-C15:0 CoA Isopentadecanoyl-CoA -> 1-isopentadecanoyl-sn-glycerol 3-phosphate (13-methyl-tetradecanoyl, iso-C15) + CoA  (cytosol)
   Genes: (A13W_RS09070 or WP_001272796.1) or (A13W_RS23395 and A13W_RS14070)

112. isopentadecanoyl-1-acylglycerol-3-phosphate O-acyltransferase, EC 2.3.1.51
   1-isopentadecanoyl-sn-glycerol 3-phosphate (13-methyl-tetradecanoyl, iso-C15) + fa3coa,Iso-C15:0 CoA Isopentadecanoyl-CoA -> CoA + H+ + 1,2-diisopentadecanoyl-sn-glycerol 3-phosphate (13-methyl-tetradecanoyl, iso-C15)  (cytosol)
   Genes: WP_001400438.1 or A13W_RS14260 or WP_000965712.1

113. isopentadecanoyl-phosphatidate cytidylyltransferase, EC 2.7.7.41
   CTP + H+ + 1,2-diisopentadecanoyl-sn-glycerol 3-phosphate (13-methyl-tetradecanoyl, iso-C15) -> CDP-1,2-diisopentadecanoylglycerol (13-methyl-tetradecanoyl, iso-C15) + Diphosphate  (cytosol)
   Genes: A13W_RS01185 or A13W_RS06105 or WP_000922446.1

114. isopentadecanoyl-CDPdiacylglycerolsn-glycerol-3-phosphate 3-phosphatidyltransferase, EC 2.7.8.5
   CDP-1,2-diisopentadecanoylglycerol (13-methyl-tetradecanoyl, iso-C15) + Glycerol 3-phosphate -> CMP + H+ + Phosphatidylglycerophosphate (13-methyltetradecanoyl, iso-C15)  (cytosol)
   Genes: A13W_RS01190 or A13W_RS20205 or WP_001160187.1

115. isopentadecanoyl-Phosphatidylglycerophosphate phosphohydrolase, EC 3.1.3.27
   H2O + Phosphatidylglycerophosphate (13-methyltetradecanoyl, iso-C15) -> Phosphatidylglycerol (13-methyltetradecanoyl, iso-C15) + phosphate  (cytosol)
   Genes: (WP_000154043.1 or A13W_RS04535) or (WP_001256538.1 or A13W_RS01780)

116. isopentadecanoyl-CDPdiacylglycerol-serine O-phosphatidyltransferase, EC 2.7.8.8
   CDP-1,2-diisopentadecanoylglycerol (13-methyl-tetradecanoyl, iso-C15) + L-serine -> CMP + H+ + Phosphatidylserine (13-methyl-tetradecanoyl, iso-C15)  (cytosol)
   Genes: A13W_RS16875

117. isopentadecanoyl-phosphatidylserine decarboxylase, EC 4.1.1.65
   H+ + Phosphatidylserine (13-methyl-tetradecanoyl, iso-C15) -> CO2 + Phosphatidylethanolamine (13-methyl-tetradecanoyl, iso-C15)  (cytosol)
   Genes: A13W_RS08285

118. isohexadecanoyl-glycerol-3-phosphate O-acyltransferase, EC 2.3.1.15
   Glycerol 3-phosphate + H+ + fa6coa,Iso-C16:0 CoA Isohexadecanoyl-CoA -> 1-isohexadecanoyl-sn-glycerol 3-phosphate (14-methyl-pentadecanoyl, iso-C16) + CoA  (cytosol)
   Genes: (A13W_RS09070 or WP_001272796.1) or (A13W_RS14070 and A13W_RS23395)

119. isohexadecanoyl-1-acylglycerol-3-phosphate O-acyltransferase, EC 2.3.1.51
   1-isohexadecanoyl-sn-glycerol 3-phosphate (14-methyl-pentadecanoyl, iso-C16) + fa6coa,Iso-C16:0 CoA Isohexadecanoyl-CoA -> CoA + H+ + 1,2-diisohexadecanoyl-sn-glycerol 3-phosphate (14-methyl-pentadecanoyl, iso-C16)  (cytosol)
   Genes: WP_000965712.1 or A13W_RS14260 or WP_001400438.1

120. isohexadecanoyl-phosphatidate cytidylyltransferase, EC 2.7.7.41
   CTP + H+ + 1,2-diisohexadecanoyl-sn-glycerol 3-phosphate (14-methyl-pentadecanoyl, iso-C16) -> CDP-1,2-diisohexadecanoylglycerol (14-methyl-pentadecanoyl, iso-C16) + Diphosphate  (cytosol)
   Genes: A13W_RS06105 or A13W_RS01185 or WP_000922446.1

121. isohexadecanoyl-CDPdiacylglycerolsn-glycerol-3-phosphate 3-phosphatidyltransferase, EC 2.7.8.5
   CDP-1,2-diisohexadecanoylglycerol (14-methyl-pentadecanoyl, iso-C16) + Glycerol 3-phosphate -> CMP + H+ + Phosphatidylglycerophosphate (14-methylpentadecanoyl, iso-C16)  (cytosol)
   Genes: A13W_RS20205 or WP_001160187.1 or A13W_RS01190

122. isohexadecanoyl-Phosphatidylglycerophosphate phosphohydrolase, EC 3.1.3.27
   H2O + Phosphatidylglycerophosphate (14-methylpentadecanoyl, iso-C16) -> Phosphatidylglycerol (14-methylpentadecanoyl, iso-C16) + phosphate  (cytosol)
   Genes: (WP_000154043.1 or A13W_RS04535) or (A13W_RS01780 or WP_001256538.1)

123. isohexadecanoyl-CDPdiacylglycerol-serine O-phosphatidyltransferase, EC 2.7.8.8
   CDP-1,2-diisohexadecanoylglycerol (14-methyl-pentadecanoyl, iso-C16) + L-serine -> CMP + H+ + Phosphatidylserine (14-methyl-pentadecanoyl, iso-C16)  (cytosol)
   Genes: A13W_RS16875

124. isohexadecanoyl-phosphatidylserine decarboxylase, EC 4.1.1.65
   H+ + Phosphatidylserine (14-methyl-pentadecanoyl, iso-C16) -> CO2 + Phosphatidylethanolamine (14-methyl-pentadecanoyl, iso-C16)  (cytosol)
   Genes: A13W_RS08285

125. isoheptadecanoyl-glycerol-3-phosphate O-acyltransferase, EC 2.3.1.15
   Glycerol 3-phosphate + fa11coa, Iso-C17:0 CoA Isoheptadecanoyl-CoA -> 1-isoheptadecanoyl-sn-glycerol 3-phosphate (15-methyl-hexadecanoyl, iso-C17) + CoA  (cytosol)
   Genes: (A13W_RS09070 or WP_001272796.1) or (A13W_RS14070 and A13W_RS23395)

126. isoheptadecanoyl-1-acylglycerol-3-phosphate O-acyltransferase, EC 2.3.1.51
   1-isoheptadecanoyl-sn-glycerol 3-phosphate (15-methyl-hexadecanoyl, iso-C17) + fa11coa, Iso-C17:0 CoA Isoheptadecanoyl-CoA -> CoA + 1,2-diisoheptadecanoyl-sn-glycerol 3-phosphate (15-methyl-hexadecanoyl, iso-C17)  (cytosol)
   Genes: A13W_RS14260 or WP_000965712.1 or WP_001400438.1

127. isoheptadecanoyl-phosphatidate cytidylyltransferase, EC 2.7.7.41
   CTP + H+ + 1,2-diisoheptadecanoyl-sn-glycerol 3-phosphate (15-methyl-hexadecanoyl, iso-C17) -> CDP-1,2-diisoheptadecanoylglycerol (15-methyl-hexadecanoyl, iso-C17) + Diphosphate  (cytosol)
   Genes: WP_000922446.1 or A13W_RS01185 or A13W_RS06105

128. isoheptadecanoyl-CDPdiacylglycerolsn-glycerol-3-phosphate 3-phosphatidyltransferase, EC 2.7.8.5
   CDP-1,2-diisoheptadecanoylglycerol (15-methyl-hexadecanoyl, iso-C17) + Glycerol 3-phosphate -> CMP + H+ + Phosphatidylglycerophosphate (15-methyl-hexadecanoyl, iso-C17)  (cytosol)
   Genes: A13W_RS01190 or A13W_RS20205 or WP_001160187.1

129. isoheptadecanoyl-Phosphatidylglycerophosphate phosphohydrolase, EC 3.1.3.27
   H2O + Phosphatidylglycerophosphate (15-methyl-hexadecanoyl, iso-C17) -> Phosphatidylglycerol (15-methyl-hexadecanoyl, iso-C17) + phosphate  (cytosol)
   Genes: (A13W_RS04535 or WP_000154043.1) or (WP_001256538.1 or A13W_RS01780)

130. isoheptadecanoyl-CDPdiacylglycerol-serine O-phosphatidyltransferase, EC 2.7.8.8
   CDP-1,2-diisoheptadecanoylglycerol (15-methyl-hexadecanoyl, iso-C17) + L-serine -> CMP + H+ + Phosphatidylserine (15-methyl-hexadecanoyl, iso-C17)  (cytosol)
   Genes: A13W_RS16875

131. isoheptadecanoyl-phosphatidylserine decarboxylase, EC 4.1.1.65
   H+ + Phosphatidylserine (15-methyl-hexadecanoyl, iso-C17) -> CO2 + Phosphatidylethanolamine (15-methyl-hexadecanoyl, iso-C17)  (cytosol)
   Genes: A13W_RS08285

132. Glycerol-3-Phosphate Dehydrogenase (NAD), EC 1.1.1.94
   Glycerol 3-phosphate + NAD+ <-> Dihydroxyacetone phosphate + H+ + NADH  (cytosol)
   Genes: A13W_RS11335 or A13W_RS11335

133. Alkaline Phosphatase, EC 3.1.3.1
   Dihydroxyacetone phosphate + H2O -> glycerone + phosphate  (cytosol)
   Genes: (WP_001624712.1 or A13W_RS04355) or WP_001626309.1

134. Acyl-CoA:glycerone-phosphate O-acyltransferase
   Acyl coenzyme A + Dihydroxyacetone phosphate <-> 1-acylglycerone 3-phosphate(2-) + CoA + H+  (cytosol)
   Genes: A13W_RS09245 or WP_001122782.1

135. glycerol-3-phosphate dehydrogenase (NADP), EC 1.1.1.94
   Glycerol 3-phosphate + NADP+ -> Dihydroxyacetone phosphate + H+ + NADPH  (cytosol)
   Genes: A13W_RS11335 or A13W_RS11335

136. glycerol-3-phosphate dehydrogenase (ubiquinone-8), EC 1.1.99.5
   Glycerol 3-phosphate + Ubiquinone-8 -> Dihydroxyacetone phosphate + Ubiquinol-8  (cytosol)
   Genes: WP_001626115.1

137. glycerol-3-phosphate dehydrogenase (menaquinone-8), EC 1.1.99.5
   Glycerol 3-phosphate + Menaquinone 8 -> Dihydroxyacetone phosphate + Menaquinol 8  (cytosol)
   Genes: A13W_RS12390 or (A13W_RS18460 and (A13W_RS18455 or WP_001625539.1))

138. glycerol-3-phosphate dehydrogenase (demethylmenaquinone-8), EC 1.1.99.5
   2-Demethylmenaquinone 8 + Glycerol 3-phosphate -> 2-Demethylmenaquinol 8 + Dihydroxyacetone phosphate  (cytosol)
   Genes: A13W_RS12390 or ((WP_001625539.1 or A13W_RS18455) and A13W_RS18460)

139. glycerol 3 phosphate dehydrogenase FAD irreversible
   FAD + Glycerol 3-phosphate -> Dihydroxyacetone phosphate + FADH2  (cytosol)
   Genes: (WP_001625539.1 or A13W_RS18455) or A13W_RS12390 or A13W_RS18460 or WP_001626115.1

140. Glycerophosphodiester glycerophosphohydrolase
   Glycerophosphodiester + H2O <-> Glycerol 3-phosphate + H+ + alcohol  (cytosol)
   Genes: WP_001625536.1 or WP_001626127.1

141. Phosphatidylserine syntase (n-C14:0), EC 2.7.8.8
   CDP-1,2-ditetradecanoylglycerol + L-serine -> CMP + H+ + phosphatidylserine (ditetradecanoyl, n-C14:0)  (cytosol)
   Genes: A13W_RS16875

142. Phosphatidylserine decarboxylase (n-C14:0), EC 4.1.1.65
   H+ + phosphatidylserine (ditetradecanoyl, n-C14:0) -> CO2 + phosphatidylethanolamine (ditetradecanoyl, n-C14:0)  (cytosol)
   Genes: A13W_RS08285

143. N-Acyl-L-amino-acid amidohydrolase
   N-Acyl-L-amino acid + H2O <-> R total + H+ + L-2-Amino acid  (cytosol)
   Genes: WP_001277801.1

144. 6-carboxyhexanoate-CoA ligase, EC 6.2.1.14
   ATP + CoA + Pimelate -> AMP + Pimeloyl-CoA + Diphosphate  (cytosol)

145. diacylglycerol kinase (n-C12:0), EC 2.7.1.107
   1,2-Diacyl-sn-glycerol (didodecanoyl, n-C12:0) + ATP -> ADP + H+ + 1,2-didodecanoyl-sn-glycerol 3-phosphate  (cytosol)
   Genes: A13W_RS09065 or WP_000002909.1

146. diacylglycerol kinase (n-C14:0), EC 2.7.1.107
   1,2-Diacyl-sn-glycerol (ditetradecanoyl, n-C14:0) + ATP -> ADP + H+ + 1,2-ditetradecanoyl-sn-glycerol 3-phosphate  (cytosol)
   Genes: A13W_RS09065 or WP_000002909.1

147. diacylglycerol kinase (n-C14:1), EC 2.7.1.107
   1,2-Diacyl-sn-glycerol (ditetradec-7-enoyl, n-C14:1) + ATP -> ADP + H+ + 1,2-ditetradec-7-enoyl-sn-glycerol 3-phosphate  (cytosol)
   Genes: A13W_RS09065 or WP_000002909.1

148. diacylglycerol kinase (n-C16:0), EC 2.7.1.107
   1,2-Diacyl-sn-glycerol (dihexadecanoyl, n-C16:0) + ATP -> ADP + H+ + 1,2-dihexadecanoyl-sn-glycerol 3-phosphate  (cytosol)
   Genes: A13W_RS09065 or WP_000002909.1

149. diacylglycerol kinase (n-C16:1), EC 2.7.1.107
   1,2-Diacyl-sn-glycerol (dihexadec-9-enoyl, n-C16:1) + ATP -> ADP + H+ + 1,2-dihexadec-9-enoyl-sn-glycerol 3-phosphate  (cytosol)
   Genes: A13W_RS09065 or WP_000002909.1

150. diacylglycerol kinase (n-C18:0), EC 2.7.1.107
   1,2-Diacyl-sn-glycerol (dioctadecanoyl, n-C18:0) + ATP -> ADP + H+ + 1,2-dioctadecanoyl-sn-glycerol 3-phosphate  (cytosol)
   Genes: A13W_RS09065 or WP_000002909.1

151. diacylglycerol kinase (n-C18:1), EC 2.7.1.107
   1,2-Diacyl-sn-glycerol (dioctadec-11-enoyl, n-C18:1) + ATP -> ADP + H+ + 1,2-dioctadec-11-enoyl-sn-glycerol 3-phosphate  (cytosol)
   Genes: WP_000002909.1 or A13W_RS09065

152. Ethanolamine-Phosphate Cytidylyltransferase, EC 2.7.7.14
   (2-Aminoethyl)phosphonate + CTP + H+ -> CMP-2-aminoethylphosphonate + Diphosphate  (cytosol)
   Genes: A13W_RS03850

153. Glycerol 1,2-cyclic phosphate 2-glycerophosphohydrolase
   Glycerol 1,2-cyclic phosphate + H2O <-> DL-Glyceryl 1-phosphate  (cytosol)
   Genes: WP_001625536.1 or WP_001626127.1

154. Glycerophosphodiester Phosphodiesterase (Glycerophosphocholine), EC 3.1.4.2, 3.1.4.46
   sn-Glycero-3-phosphocholine + H2O -> Choline + Glycerol 3-phosphate + H+  (cytosol)
   Genes: A13W_RS12275 or A13W_RS18470 or (WP_001625536.1 or WP_001626127.1)

155. Choline dehydrogenase (NADP)
   Choline + NADP+ <-> betaine aldehyde + H+ + NADPH  (cytosol)
   Genes: A13W_RS00850 or A13W_RS05470 or A13W_RS07775 or WP_001058802.1 or A13W_RS11440 or A13W_RS22835

156. Phosphatidylcholine:Sterol O-Acyltransferase, EC 2.3.1.43
   cholesterol + Phosphatidylcholine -> lysophosphatidylcholine + cholesterol ester  (cytosol)
   Genes: A13W_RS03210 or WP_001624918.1 or WP_001625973.1

157. Lysolecithin 2,3-acylmutase
   2-Acyl-Sn-Glycero-3-Phosphocholine <-> lysophosphatidylcholine  (cytosol)
   Genes: A13W_RS13500 or WP_000071137.1

158. anteisoheptadecanoyl-Diacylglycerol kinase, EC 2.7.1.107
   1,2-Dianteisoheptadecanoyl-sn-glycerol + ATP -> ADP + H+ + 1,2-dianteisoheptadecanoyl-sn-glycerol 3-phosphate (14-methyl-hexadecanoyl, anteiso-C17)  (cytosol)
   Genes: WP_000002909.1 or A13W_RS09065

159. anteisopentadecanoyl-Diacylglycerol kinase, EC 2.7.1.107
   1,2-Dianteisopentadecanoyl-sn-glycerol + ATP -> ADP + H+ + 1,2-dianteisopentadecanoyl-sn-glycerol 3-phosphate (12-methyl-tetradecanoyl, anteiso-C15)  (cytosol)
   Genes: WP_000002909.1 or A13W_RS09065

160. isoheptadecanoyl-Diacylglycerol kinase, EC 2.7.1.107
   1,2-Diisoheptadecanoyl-sn-glycerol + ATP -> ADP + H+ + 1,2-diisoheptadecanoyl-sn-glycerol 3-phosphate (15-methyl-hexadecanoyl, iso-C17)  (cytosol)
   Genes: WP_000002909.1 or A13W_RS09065

161. isohexadecanoyl-Diacylglycerol kinase, EC 2.7.1.107
   1,2-Diisohexadecanoyl-sn-glycerol + ATP -> ADP + H+ + 1,2-diisohexadecanoyl-sn-glycerol 3-phosphate (14-methyl-pentadecanoyl, iso-C16)  (cytosol)
   Genes: A13W_RS09065 or WP_000002909.1

162. isopentadecanoyl-Diacylglycerol kinase, EC 2.7.1.107
   1,2-Diisopentadecanoyl-sn-glycerol + ATP -> ADP + H+ + 1,2-diisopentadecanoyl-sn-glycerol 3-phosphate (13-methyl-tetradecanoyl, iso-C15)  (cytosol)
   Genes: A13W_RS09065 or WP_000002909.1

163. isotetradecanoyl-Diacylglycerol kinase, EC 2.7.1.107
   1,2-Diisotetradecanoyl-sn-glycerol + ATP -> ADP + H+ + 1,2-diisotetradecanoyl-sn-glycerol 3-phosphate (12-methyl-tridecanoyl, iso-C14)  (cytosol)
   Genes: A13W_RS09065 or WP_000002909.1

164. Lysophospholipase L1 (2-acylglycerophosphoethanolamine, n-C12:0), EC 3.1.1.5
   1-Acyl-sn-glycero-3-phosphoethanolamine (n-C12:0) + H2O -> laurate + sn-Glycero-3-phosphoethanolamine + H+  (cytosol)
   Genes: A13W_RS10195 or WP_000487654.1

165. Glycerophosphodiester phosphodiesterase (Glycerophosphoethanolamine), EC 3.1.4.46
   sn-Glycero-3-phosphoethanolamine + H2O -> Ethanolamine + Glycerol 3-phosphate + H+  (cytosol)
   Genes: A13W_RS12275 or A13W_RS18470 or (WP_001625536.1 or WP_001626127.1)

166. Lysophospholipase L1 (2-acylglycerophosphoethanolamine, n-C14:0), EC 3.1.1.5
   1-Acyl-sn-glycero-3-phosphoethanolamine (n-C14:0) + H2O -> sn-Glycero-3-phosphoethanolamine + H+ + tetradecanoate (n-C14:0)  (cytosol)
   Genes: WP_000487654.1 or A13W_RS10195

167. Lysophospholipase L1 (2-acylglycerophosphoethanolamine, n-C14:1), EC 3.1.1.5
   1-Acyl-sn-glycero-3-phosphoethanolamine (n-C14:1) + H2O -> sn-Glycero-3-phosphoethanolamine + H+ + tetradecenoate (n-C14:1)  (cytosol)
   Genes: WP_000487654.1 or A13W_RS10195

168. Lysophospholipase L1 (2-acylglycerophosphoethanolamine, n-C16:0), EC 3.1.1.5
   1-Acyl-sn-glycero-3-phosphoethanolamine (n-C16:0) + H2O -> sn-Glycero-3-phosphoethanolamine + H+ + Hexadecanoate (n-C16:0)  (cytosol)
   Genes: A13W_RS10195 or WP_000487654.1

169. Lysophospholipase L1 (2-acylglycerophosphoethanolamine, n-C16:1), EC 3.1.1.5
   1-Acyl-sn-glycero-3-phosphoethanolamine (n-C16:1) + H2O -> sn-Glycero-3-phosphoethanolamine + H+ + Hexadecenoate (n-C16:1)  (cytosol)
   Genes: WP_000487654.1 or A13W_RS10195

170. Lysophospholipase L1 (2-acylglycerophosphoethanolamine, n-C18:0), EC 3.1.1.5
   1-Acyl-sn-glycero-3-phosphoethanolamine (n-C18:0) + H2O -> sn-Glycero-3-phosphoethanolamine + H+ + octadecanoate (n-C18:0)  (cytosol)
   Genes: A13W_RS10195 or WP_000487654.1

171. Lysophospholipase L1 (2-acylglycerophosphoethanolamine, n-C18:1), EC 3.1.1.5
   1-Acyl-sn-glycero-3-phosphoethanolamine (n-C18:1) + H2O -> sn-Glycero-3-phosphoethanolamine + H+ + octadecenoate (n-C18:1)  (cytosol)
   Genes: A13W_RS10195 or WP_000487654.1

172. Lysophospholipase L1 (2-acylglycerophosphoglycerol, n-C12:0), EC 3.1.1.5
   1-Acyl-sn-glycero-3-phosphoglycerol (n-C12:0) + H2O -> laurate + Glycerophosphoglycerol + H+  (cytosol)
   Genes: WP_000487654.1 or A13W_RS10195

173. Glycerophosphodiester phosphodiesterase (Glycerophosphoglycerol), EC 3.1.4.46
   Glycerophosphoglycerol + H2O -> Glycerol 3-phosphate + Glycerol + H+  (cytosol)
   Genes: A13W_RS12275 or A13W_RS18470

174. Lysophospholipase L1 (2-acylglycerophosphoglycerol, n-C14:0), EC 3.1.1.5
   1-Acyl-sn-glycero-3-phosphoglycerol (n-C14:0) + H2O -> Glycerophosphoglycerol + H+ + tetradecanoate (n-C14:0)  (cytosol)
   Genes: A13W_RS10195 or WP_000487654.1

175. Lysophospholipase L1 (2-acylglycerophosphoglycerol, n-C14:1), EC 3.1.1.5
   1-Acyl-sn-glycero-3-phosphoglycerol (n-C14:1) + H2O -> Glycerophosphoglycerol + H+ + tetradecenoate (n-C14:1)  (cytosol)
   Genes: WP_000487654.1 or A13W_RS10195

176. Lysophospholipase L1 (2-acylglycerophosphoglycerol, n-C16:0), EC 3.1.1.5
   1-Acyl-sn-glycero-3-phosphoglycerol (n-C16:0) + H2O -> Glycerophosphoglycerol + H+ + Hexadecanoate (n-C16:0)  (cytosol)
   Genes: WP_000487654.1 or A13W_RS10195

177. Lysophospholipase L1 (2-acylglycerophosphoglycerol, n-C16:1), EC 3.1.1.5
   1-Acyl-sn-glycero-3-phosphoglycerol (n-C16:1) + H2O -> Glycerophosphoglycerol + H+ + Hexadecenoate (n-C16:1)  (cytosol)
   Genes: WP_000487654.1 or A13W_RS10195

178. Lysophospholipase L1 (2-acylglycerophosphoglycerol, n-C18:0), EC 3.1.1.5
   1-Acyl-sn-glycero-3-phosphoglycerol (n-C18:0) + H2O -> Glycerophosphoglycerol + H+ + octadecanoate (n-C18:0)  (cytosol)
   Genes: WP_000487654.1 or A13W_RS10195

179. Lysophospholipase L1 (2-acylglycerophosphoglycerol, n-C18:1), EC 3.1.1.5
   1-Acyl-sn-glycero-3-phosphoglycerol (n-C18:1) + H2O -> Glycerophosphoglycerol + H+ + octadecenoate (n-C18:1)  (cytosol)
   Genes: A13W_RS10195 or WP_000487654.1

180. Lysophospholipase L2 (2-acylglycerophosphotidate, n-C12:0), EC 3.1.1.5
   2-dodecanoyl-sn-glycerol 3-phosphate + H2O -> laurate + Glycerol 3-phosphate + 2 H+  (cytosol)
   Genes: A13W_RS10195 or WP_000487654.1

181. Lysophospholipase L2 (2-acylglycerophosphotidate, n-C14:0), EC 3.1.1.5
   2-tetradecanoyl-sn-glycerol 3-phosphate + H2O -> Glycerol 3-phosphate + 2 H+ + tetradecanoate (n-C14:0)  (cytosol)
   Genes: WP_000487654.1 or A13W_RS10195

182. Lysophospholipase L2 (2-acylglycerophosphotidate, n-C14:1), EC 3.1.1.5
   2-tetradec-7-enoyl-sn-glycerol 3-phosphate + H2O -> Glycerol 3-phosphate + 2 H+ + tetradecenoate (n-C14:1)  (cytosol)
   Genes: A13W_RS10195 or WP_000487654.1

183. Lysophospholipase L2 (2-acylglycerophosphotidate, n-C16:0), EC 3.1.1.5
   2-hexadecanoyl-sn-glycerol 3-phosphate + H2O -> Glycerol 3-phosphate + 2 H+ + Hexadecanoate (n-C16:0)  (cytosol)
   Genes: WP_000487654.1 or A13W_RS10195

184. Lysophospholipase L2 (2-acylglycerophosphotidate, n-C16:1), EC 3.1.1.5
   2-hexadec-9-enoyl-sn-glycerol 3-phosphate + H2O -> Glycerol 3-phosphate + 2 H+ + Hexadecenoate (n-C16:1)  (cytosol)
   Genes: A13W_RS10195 or WP_000487654.1

185. Lysophospholipase L2 (2-acylglycerophosphotidate, n-C18:0), EC 3.1.1.5
   2-octadecanoyl-sn-glycerol 3-phosphate + H2O -> Glycerol 3-phosphate + 2 H+ + octadecanoate (n-C18:0)  (cytosol)
   Genes: WP_000487654.1 or A13W_RS10195

186. Lysophospholipase L2 (2-acylglycerophosphotidate, n-C18:1), EC 3.1.1.5
   2-octadec-11-enoyl-sn-glycerol 3-phosphate + H2O -> Glycerol 3-phosphate + 2 H+ + octadecenoate (n-C18:1)  (cytosol)
   Genes: WP_000487654.1 or A13W_RS10195

187. Lysophospholipase L2 (2-acylglycerophosphoethanolamine, n-C12:0), EC 3.1.1.5
   2-Acyl-sn-glycero-3-phosphoethanolamine (n-C12:0) + H2O -> laurate + sn-Glycero-3-phosphoethanolamine + H+  (cytosol)
   Genes: WP_000487654.1 or A13W_RS10195

188. Lysophospholipase L2 (2-acylglycerophosphoethanolamine, n-C14:0), EC 3.1.1.5
   2-Acyl-sn-glycero-3-phosphoethanolamine (n-C14:0) + H2O -> sn-Glycero-3-phosphoethanolamine + H+ + tetradecanoate (n-C14:0)  (cytosol)
   Genes: WP_000487654.1 or A13W_RS10195

189. Lysophospholipase L2 (2-acylglycerophosphoethanolamine, n-C14:1), EC 3.1.1.5
   2-Acyl-sn-glycero-3-phosphoethanolamine (n-C14:1) + H2O -> sn-Glycero-3-phosphoethanolamine + H+ + tetradecenoate (n-C14:1)  (cytosol)
   Genes: A13W_RS10195 or WP_000487654.1

190. Lysophospholipase L2 (2-acylglycerophosphoethanolamine, n-C16:0), EC 3.1.1.5
   2-Acyl-sn-glycero-3-phosphoethanolamine (n-C16:0) + H2O -> sn-Glycero-3-phosphoethanolamine + H+ + Hexadecanoate (n-C16:0)  (cytosol)
   Genes: A13W_RS10195 or WP_000487654.1

191. Lysophospholipase L2 (2-acylglycerophosphoethanolamine, n-C16:1), EC 3.1.1.5
   2-Acyl-sn-glycero-3-phosphoethanolamine (n-C16:1) + H2O -> sn-Glycero-3-phosphoethanolamine + H+ + Hexadecenoate (n-C16:1)  (cytosol)
   Genes: WP_000487654.1 or A13W_RS10195

192. Lysophospholipase L2 (2-acylglycerophosphoethanolamine, n-C18:0), EC 3.1.1.5
   2-Acyl-sn-glycero-3-phosphoethanolamine (n-C18:0) + H2O -> sn-Glycero-3-phosphoethanolamine + H+ + octadecanoate (n-C18:0)  (cytosol)
   Genes: WP_000487654.1 or A13W_RS10195

193. Lysophospholipase L2 (2-acylglycerophosphoethanolamine, n-C18:1), EC 3.1.1.5
   2-Acyl-sn-glycero-3-phosphoethanolamine (n-C18:1) + H2O -> sn-Glycero-3-phosphoethanolamine + H+ + octadecenoate (n-C18:1)  (cytosol)
   Genes: A13W_RS10195 or WP_000487654.1

194. Lysophospholipase L2 (2-acylglycerophosphoglycerol, n-C12:0), EC 3.1.1.5
   2-Acyl-sn-glycero-3-phosphoglycerol (n-C12:0) + H2O -> laurate + Glycerophosphoglycerol + H+  (cytosol)
   Genes: A13W_RS10195 or WP_000487654.1

195. Lysophospholipase L2 (2-acylglycerophosphoglycerol, n-C14:0), EC 3.1.1.5
   2-Acyl-sn-glycero-3-phosphoglycerol (n-C14:0) + H2O -> Glycerophosphoglycerol + H+ + tetradecanoate (n-C14:0)  (cytosol)
   Genes: WP_000487654.1 or A13W_RS10195

196. Lysophospholipase L2 (2-acylglycerophosphoglycerol, n-C14:1), EC 3.1.1.5
   2-Acyl-sn-glycero-3-phosphoglycerol (n-C14:1) + H2O -> Glycerophosphoglycerol + H+ + tetradecenoate (n-C14:1)  (cytosol)
   Genes: A13W_RS10195 or WP_000487654.1

197. Lysophospholipase L2 (2-acylglycerophosphoglycerol, n-C16:0), EC 3.1.1.5
   2-Acyl-sn-glycero-3-phosphoglycerol (n-C16:0) + H2O -> Glycerophosphoglycerol + H+ + Hexadecanoate (n-C16:0)  (cytosol)
   Genes: WP_000487654.1 or A13W_RS10195

198. Lysophospholipase L2 (2-acylglycerophosphoglycerol, n-C16:1), EC 3.1.1.5
   2-Acyl-sn-glycero-3-phosphoglycerol (n-C16:1) + H2O -> Glycerophosphoglycerol + H+ + Hexadecenoate (n-C16:1)  (cytosol)
   Genes: WP_000487654.1 or A13W_RS10195

199. Lysophospholipase L2 (2-acylglycerophosphoglycerol, n-C18:0), EC 3.1.1.5
   2-Acyl-sn-glycero-3-phosphoglycerol (n-C18:0) + H2O -> Glycerophosphoglycerol + H+ + octadecanoate (n-C18:0)  (cytosol)
   Genes: A13W_RS10195 or WP_000487654.1

200. Lysophospholipase L2 (2-acylglycerophosphoglycerol, n-C18:1), EC 3.1.1.5
   2-Acyl-sn-glycero-3-phosphoglycerol (n-C18:1) + H2O -> Glycerophosphoglycerol + H+ + octadecenoate (n-C18:1)  (cytosol)
   Genes: WP_000487654.1 or A13W_RS10195

201. Serine-phosphoethanolamine ethanolaminephosphohydrolase
   H2O + Serine phosphoethanolamine <-> O-phosphonatoethanaminium(1-) + H+ + L-serine  (cytosol)
   Genes: A13W_RS14175

202. Phosphoethanolamine Cytidyltransferase, EC 2.7.7.14
   CTP + O-phosphonatoethanaminium(1-) + H+ -> CDP-ethanolamine(1-) + Diphosphate  (cytosol)
   Genes: A13W_RS03850

203. Alkyl Acylglycerol Phosphoethanolamine Transferase
   1-alkyl 2-acylglycerol + CDP-ethanolamine(1-) + H+ -> 1-alkyl 2-acylglycerol 3-phosphoethanolamine + CMP + H2O  (cytosol)
   Genes: A13W_RS06530 or WP_000964134.1

204. S-Adenosyl-L-Methionine:Ethanolamine-Phosphate N-Methyltransferase, EC 2.1.1.103
   S-Adenosyl-L-methionine + O-phosphonatoethanaminium(1-) <-> N-methylethanolaminium phosphate(1-) + S-Adenosyl-L-homocysteine + H+  (cytosol)
   Genes: WP_001626351.1

205. CTP:N-methylethanolamine-phosphate cytidylyltransferase
   N-methylethanolaminium phosphate(1-) + CTP + H+ <-> CDP-N-methylethanolamine + Diphosphate  (cytosol)
   Genes: WP_000246159.1 or A13W_RS16105

Subsystem: Glycerophospholipid metabolism